Pathway: Metabolic pathways - Pseudomonas palleroniana (part 10 of 10)
KEGG pathway ppae01100
Organism: Pseudomonas palleroniana (Prokaryotes > Bacteria > other Gammaproteobacteria > Pseudomonas)
Projected from a reference pathway through KEGG orthologs, so not all of it need apply to this organism.

[Further reactions]
O-Acetyl-L-homoserine <=> L-Homocysteine. O-Acetyl-L-homoserine + Thiosulfate + Thioredoxin + H+ <=> L-Homocysteine + Sulfite + Thioredoxin disulfide + Acetate (R02026). Catalysed by cystathionine gamma-synthase: LDL65_24225; O-acetylhomoserine (thiol)-lyase: LDL65_13545.
Imidazole-4-acetaldehyde <=> Imidazole-4-acetate. Imidazole-4-acetaldehyde + NAD+ + H2O <=> Imidazole-4-acetate + NADH + H+ (R04065, EC 1.2.1.3). Catalysed by aldehyde dehydrogenase (NAD+): LDL65_03220.
N-Methylhistamine <=> Methylimidazole acetaldehyde. N-Methylhistamine + H2O + Oxygen <=> Methylimidazole acetaldehyde + Ammonia + Hydrogen peroxide (R04674, EC 1.4.3.4). Catalysed by monoamine oxidase: LDL65_00965.
Mannitol <=> D-Mannitol 1-phosphate. D-Mannitol 1-phosphate + H2O <=> Mannitol + Orthophosphate (R02167, EC 3.1.3.22). Catalysed by mannitol-1-/sugar-/sorbitol-6-phosphatase: LDL65_01180.
(S)-Lactaldehyde <=> (S)-Lactate. (S)-Lactaldehyde + NAD+ + H2O <=> (S)-Lactate + NADH + H+ (R01446, EC 1.2.1.22). Catalysed by lactaldehyde dehydrogenase / glycolaldehyde dehydrogenase: aldA.
Nicotinamide-beta-riboside <=> Nicotinamide D-ribonucleotide. Nicotinamide D-ribonucleotide + H2O <=> Nicotinamide-beta-riboside + Orthophosphate (R02323, EC 3.1.3.5). Catalysed by 5'-nucleotidase: LDL65_19740; 5'/3'-nucleotidase: surE.
Nicotinamide D-ribonucleotide <=> NAD+. NAD+ + H2O <=> AMP + Nicotinamide D-ribonucleotide (R00103, EC 3.6.1.22, 3.6.1.9). Catalysed by NAD+ diphosphatase: nudC; nucleoside triphosphate diphosphatase: mazG.
Nicotinamide D-ribonucleotide <=> NAD+. ATP + Nicotinamide D-ribonucleotide <=> Diphosphate + NAD+ (R00137, EC 2.7.7.18). Catalysed by nicotinate-nucleotide adenylyltransferase: nadD.
Nicotinamide D-ribonucleotide <=> Nicotinate D-ribonucleotide. Nicotinamide D-ribonucleotide + H2O <=> Nicotinate D-ribonucleotide + Ammonia (R02322, EC 3.5.1.42). Catalysed by nicotinamide-nucleotide amidase: LDL65_17135.
Deoxyuridine <=> dUMP. dUMP + H2O <=> Deoxyuridine + Orthophosphate (R02102, EC 3.1.3.5). Catalysed by 5'-nucleotidase: LDL65_19740; 5'/3'-nucleotidase: surE.
(R)-Lactaldehyde <=> Methylglyoxal. (R)-Lactaldehyde + NAD+ <=> Methylglyoxal + NADH + H+ (R02527, EC 1.1.1.79). Catalysed by glyoxylate/hydroxypyruvate reductase: LDL65_03155.
(R)-S-Lactoylglutathione <=> Methylglyoxal. (R)-S-Lactoylglutathione <=> Glutathione + Methylglyoxal (R02530, EC 4.4.1.5). Catalysed by lactoylglutathione lyase: gloA (LDL65_25930).
2-Keto-D-gluconic acid <=> 6-Phospho-2-dehydro-D-gluconate. ATP + 2-Keto-D-gluconic acid <=> ADP + 6-Phospho-2-dehydro-D-gluconate (R02658, EC 2.7.1.13). Catalysed by dehydrogluconokinase: LDL65_23255.
6-Phospho-2-dehydro-D-gluconate <=> 6-Phospho-D-gluconate. 6-Phospho-D-gluconate + NAD+ <=> 6-Phospho-2-dehydro-D-gluconate + NADH + H+ (R02032, EC 1.1.1.43). Catalysed by phosphogluconate 2-dehydrogenase: LDL65_23245.
6-Phospho-2-dehydro-D-gluconate <=> 6-Phospho-D-gluconate. 6-Phospho-D-gluconate + NADP+ <=> 6-Phospho-2-dehydro-D-gluconate + NADPH + H+ (R02034, EC 1.1.1.43). Catalysed by phosphogluconate 2-dehydrogenase: LDL65_23245.
beta-D-Fructose 6-phosphate <=> alpha-D-Glucose 6-phosphate. alpha-D-Glucose 6-phosphate <=> beta-D-Fructose 6-phosphate (R02740, EC 5.3.1.9). Catalysed by glucose-6-phosphate isomerase: pgi.
2-Deoxy-D-ribose 5-phosphate <=> Deoxyribose. 2-Deoxy-D-ribose 5-phosphate + ADP <=> Deoxyribose + ATP (R02750, EC 2.7.1.15). Catalysed by ribokinase: rbsK.
3-Oxoacyl-[acyl-carrier protein] <=> (3R)-3-Hydroxyacyl-[acyl-carrier protein]. (3R)-3-Hydroxyacyl-[acyl-carrier protein] + NADP+ <=> 3-Oxoacyl-[acyl-carrier protein] + NADPH + H+ (R02767, EC 1.1.1.100). Catalysed by 3-oxoacyl-[acyl-carrier protein] reductase: LDL65_00780, LDL65_03480, fabG, LDL65_14490, LDL65_16670, LDL65_16675, LDL65_26895.
(3R)-3-Hydroxyacyl-[acyl-carrier protein] <=> trans-2,3-Dehydroacyl-[acyl-carrier protein]. (3R)-3-Hydroxyacyl-[acyl-carrier protein] <=> trans-2,3-Dehydroacyl-[acyl-carrier protein] + H2O (R10208, EC 4.2.1.59). Catalysed by 3-hydroxyacyl-[acyl-carrier protein] dehydratase / trans-2-decenoyl-[acyl-carrier protein] isomerase: fabA; 3-hydroxyacyl-[acyl-carrier-protein] dehydratase: fabZ.
UDP-N-acetylmuramoyl-L-alanine <=> UDP-N-acetylmuramoyl-L-alanyl-D-glutamate. ATP + UDP-N-acetylmuramoyl-L-alanine + D-Glutamate <=> ADP + Orthophosphate + UDP-N-acetylmuramoyl-L-alanyl-D-glutamate (R02783, EC 6.3.2.9). Catalysed by UDP-N-acetylmuramoylalanine--D-glutamate ligase: murD (LDL65_16020).
UDP-N-acetylmuramoyl-L-alanyl-gamma-D-glutamyl-L-lysine <=> UDPMurNAc(oyl-L-Ala-D-gamma-Glu-L-Lys-D-Ala-D-Ala). ATP + UDP-N-acetylmuramoyl-L-alanyl-gamma-D-glutamyl-L-lysine + D-Alanyl-D-alanine <=> ADP + Orthophosphate + UDPMurNAc(oyl-L-Ala-D-gamma-Glu-L-Lys-D-Ala-D-Ala) (R04573, EC 6.3.2.10). Catalysed by UDP-N-acetylmuramoyl-tripeptide--D-alanyl-D-alanine ligase: LDL65_16010.
UDPMurNAc(oyl-L-Ala-D-gamma-Glu-L-Lys-D-Ala-D-Ala) <=> MurAc(oyl-L-Ala-D-gamma-Glu-L-Lys-D-Ala-D-Ala)-diphospho-undecaprenol. UDPMurNAc(oyl-L-Ala-D-gamma-Glu-L-Lys-D-Ala-D-Ala) + di-trans,poly-cis-Undecaprenyl phosphate <=> UMP + MurAc(oyl-L-Ala-D-gamma-Glu-L-Lys-D-Ala-D-Ala)-diphospho-undecaprenol (R05629, EC 2.7.8.13). Catalysed by phospho-N-acetylmuramoyl-pentapeptide-transferase: mraY.
MurAc(oyl-L-Ala-D-gamma-Glu-L-Lys-D-Ala-D-Ala)-diphospho-undecaprenol <=> Undecaprenyl-diphospho-N-acetylmuramoyl-(N-acetylglucosamine)-L-alanyl-gamma-D-glutamyl-L-lysyl-D-alanyl-D-alanine. MurAc(oyl-L-Ala-D-gamma-Glu-L-Lys-D-Ala-D-Ala)-diphospho-undecaprenol + UDP-N-acetyl-alpha-D-glucosamine <=> Undecaprenyl-diphospho-N-acetylmuramoyl-(N-acetylglucosamine)-L-alanyl-gamma-D-glutamyl-L-lysyl-D-alanyl-D-alanine + UDP (R05662, EC 2.4.1.227). Catalysed by UDP-N-acetylglucosamine--N-acetylmuramyl-(pentapeptide) pyrophosphoryl-undecaprenol N-acetylglucosamine transferase: murG.
XTP <=> Xanthosine 5'-phosphate. XTP + H2O <=> Xanthosine 5'-phosphate + Diphosphate (R02720, EC 3.6.1.66). Catalysed by XTP/dITP diphosphohydrolase: rdgB.
5-Hydroxyindoleacetaldehyde <=> Serotonin. Serotonin + H2O + Oxygen <=> 5-Hydroxyindoleacetaldehyde + Ammonia + Hydrogen peroxide (R02908, EC 1.4.3.4). Catalysed by monoamine oxidase: LDL65_00965.
Pantetheine <=> Pantetheine 4'-phosphate. ATP + Pantetheine <=> ADP + Pantetheine 4'-phosphate (R02971, EC 2.7.1.33). Catalysed by type III pantothenate kinase: LDL65_08180.
UDP-N-acetylmuramoyl-L-alanine <=> UDP-N-acetylmuramate. ATP + UDP-N-acetylmuramate + L-Alanine <=> ADP + Orthophosphate + UDP-N-acetylmuramoyl-L-alanine (R03193, EC 6.3.2.8). Catalysed by UDP-N-acetylmuramate--alanine ligase: murC (LDL65_16035).
O-Acetyl-L-homoserine <=> L-Cystathionine. O-Acetyl-L-homoserine + L-Cysteine <=> L-Cystathionine + Acetate (R03217, EC 2.5.1.48). Catalysed by cystathionine gamma-synthase: LDL65_24225.
4-Trimethylammoniobutanal <=> 4-Trimethylammoniobutanoate. 4-Trimethylammoniobutanal + NAD+ + H2O <=> 4-Trimethylammoniobutanoate + NADH + H+ (R03283, EC 1.2.1.3). Catalysed by aldehyde dehydrogenase (NAD+): LDL65_03220.
4-Trimethylammoniobutanoate <=> Carnitine. 4-Trimethylammoniobutanoate + 2-Oxoglutarate + Oxygen <=> Carnitine + Succinate + CO2 (R02397, EC 1.14.11.1). Catalysed by gamma-butyrobetaine dioxygenase: LDL65_08855.
2-Carboxy-2,5-dihydro-5-oxofuran-2-acetate <=> 3-Carboxy-cis,cis-muconate (R03307, EC 5.5.1.2). Catalysed by 3-carboxy-cis,cis-muconate cycloisomerase: LDL65_17980.
3-Carboxy-cis,cis-muconate <=> 3,4-Dihydroxybenzoate. 3,4-Dihydroxybenzoate + Oxygen <=> 3-Carboxy-cis,cis-muconate (R01631, EC 1.13.11.3). Catalysed by protocatechuate 3,4-dioxygenase, alpha subunit: pcaG (LDL65_17970); protocatechuate 3,4-dioxygenase, beta subunit: pcaH (LDL65_17965).
3-(2,3-Dihydroxyphenyl)propanoate <=> 2-Hydroxy-6-oxonona-2,4-diene-1,9-dioate. 3-(2,3-Dihydroxyphenyl)propanoate + Oxygen <=> 2-Hydroxy-6-oxonona-2,4-diene-1,9-dioate (R04376, EC 1.13.11.16). Catalysed by 2,3-dihydroxyphenylpropionate 1,2-dioxygenase: LDL65_24640.
2-Carboxy-2,5-dihydro-5-oxofuran-2-acetate <=> 2-Oxo-2,3-dihydrofuran-5-acetate. 2-Carboxy-2,5-dihydro-5-oxofuran-2-acetate <=> 2-Oxo-2,3-dihydrofuran-5-acetate + CO2 (R03470, EC 4.1.1.44). Catalysed by 4-carboxymuconolactone decarboxylase: LDL65_15600, pcaC (LDL65_17990), LDL65_28400.
3'-AMP <=> Adenosine. 3'-AMP + H2O <=> Adenosine + Orthophosphate (R01562, EC 3.1.3.6). Catalysed by 5'/3'-nucleotidase: surE.
3'-UMP <=> Uridine. 3'-UMP + H2O <=> Uridine + Orthophosphate (R01877, EC 3.1.3.6). Catalysed by 5'/3'-nucleotidase: surE.
Cyanate <=> Carbamate. Cyanate + H+ + HCO3- <=> CO2 + Carbamate (R03546, EC 4.2.1.104). Catalysed by cyanate lyase: cynS (LDL65_01525).
Carbamate <=> Carbamoyl phosphate. ATP + Carbamate <=> ADP + Carbamoyl phosphate (R01395, EC 2.7.2.2, 6.3.5.5). Catalysed by carbamate kinase: arcC; carbamoyl-phosphate synthase large subunit: carB; carbamoyl-phosphate synthase small subunit: carA.
D-Allose 6-phosphate <=> D-Allulose 6-phosphate (R09030, EC 5.3.1.6). Catalysed by ribose 5-phosphate isomerase B: rpiB.
Hydrogen selenide <=> Selenophosphoric acid. ATP + Hydrogen selenide + H2O <=> AMP + Selenophosphoric acid + Orthophosphate (R03595, EC 2.7.9.3). Catalysed by selenide, water dikinase: selD (LDL65_21055).
Glutaminyl-tRNA <=> L-Glutamine. ATP + L-Glutamine + tRNA(Gln) <=> AMP + Diphosphate + Glutaminyl-tRNA (R03652, EC 6.1.1.18). Catalysed by glutaminyl-tRNA synthetase: LDL65_28645.
5,6-Dihydroxyindole <=> Indole-5,6-quinone. 2 5,6-Dihydroxyindole + Oxygen <=> 2 Indole-5,6-quinone + 2 H2O (R04884, EC 1.14.18.1). Catalysed by tyrosinase: LDL65_08815.
Aminoacetone <=> Methylglyoxal. Aminoacetone + H2O + Oxygen <=> Methylglyoxal + Ammonia + Hydrogen peroxide (R02529, EC 1.4.3.4). Catalysed by monoamine oxidase: LDL65_00965.
Phylloquinone <=> Phylloquinol. Phylloquinone + NADH + H+ <=> Phylloquinol + NAD+ (R03816, EC 1.6.5.2). Catalysed by NAD(P)H dehydrogenase (quinone): LDL65_07725, LDL65_23530; NAD(P)H dehydrogenase (quinone): LDL65_21550, wrbA; NAD(P)H dehydrogenase (quinone): LDL65_24895.
Glutaminyl-tRNA <=> L-Glutamyl-tRNA(Gln). Glutaminyl-tRNA + L-Glutamate + Orthophosphate + ADP <=> L-Glutamyl-tRNA(Gln) + L-Glutamine + ATP + H2O (R03905, EC 6.3.5.7). Catalysed by aspartyl-tRNA(Asn)/glutamyl-tRNA(Gln) amidotransferase subunit A: gatA (LDL65_15620), LDL65_16655; aspartyl-tRNA(Asn)/glutamyl-tRNA(Gln) amidotransferase subunit B: gatB (LDL65_15615); aspartyl-tRNA(Asn)/glutamyl-tRNA(Gln) amidotransferase subunit C: gatC (LDL65_15625).
3'-CMP <=> Cytidine. 3'-CMP + H2O <=> Cytidine + Orthophosphate (R02370, EC 3.1.3.6). Catalysed by 5'/3'-nucleotidase: surE.
2-Hydroxyglutarate <=> 2-Hydroxyglutaryl-CoA. Acetyl-CoA + 2-Hydroxyglutarate <=> Acetate + 2-Hydroxyglutaryl-CoA (R04000, EC 2.8.3.12). Catalysed by glutaconate CoA-transferase, subunit A: LDL65_17950; glutaconate CoA-transferase, subunit B: LDL65_17955.
3-Hydroxyisovaleryl-CoA <=> 3-Methylcrotonyl-CoA. 3-Hydroxyisovaleryl-CoA <=> 3-Methylcrotonyl-CoA + H2O (R04137, EC 4.2.1.17). Catalysed by enoyl-CoA hydratase: LDL65_25750; 3-hydroxyacyl-CoA dehydrogenase / enoyl-CoA hydratase / 3-hydroxybutyryl-CoA epimerase: LDL65_03545; 3-hydroxyacyl-CoA dehydrogenase / enoyl-CoA hydratase / 3-hydroxybutyryl-CoA epimerase / enoyl-CoA isomerase: fadB.
2-Aminoethylphosphonate <=> Phosphonoacetaldehyde. 2-Aminoethylphosphonate + Pyruvate <=> Phosphonoacetaldehyde + L-Alanine (R04152, EC 2.6.1.37). Catalysed by 2-aminoethylphosphonate-pyruvate transaminase: LDL65_00200.
(2S,3S)-3-Hydroxy-2-methylbutanoyl-CoA <=> 2-Methylacetoacetyl-CoA. (2S,3S)-3-Hydroxy-2-methylbutanoyl-CoA + NAD+ <=> 2-Methylacetoacetyl-CoA + NADH + H+ (R04203, EC 1.1.1.35). Catalysed by 3-hydroxyacyl-CoA dehydrogenase / enoyl-CoA hydratase / 3-hydroxybutyryl-CoA epimerase: LDL65_03545; 3-hydroxyacyl-CoA dehydrogenase / enoyl-CoA hydratase / 3-hydroxybutyryl-CoA epimerase / enoyl-CoA isomerase: fadB.
(2S,3S)-3-Hydroxy-2-methylbutanoyl-CoA <=> 2-Methylbut-2-enoyl-CoA. (2S,3S)-3-Hydroxy-2-methylbutanoyl-CoA <=> 2-Methylbut-2-enoyl-CoA + H2O (R04204, EC 4.2.1.17). Catalysed by enoyl-CoA hydratase: LDL65_25750; 3-hydroxyacyl-CoA dehydrogenase / enoyl-CoA hydratase / 3-hydroxybutyryl-CoA epimerase: LDL65_03545; 3-hydroxyacyl-CoA dehydrogenase / enoyl-CoA hydratase / 3-hydroxybutyryl-CoA epimerase / enoyl-CoA isomerase: fadB.
2-Methylbut-2-enoyl-CoA <=> (S)-2-Methylbutanoyl-CoA. (S)-2-Methylbutanoyl-CoA + Acceptor <=> 2-Methylbut-2-enoyl-CoA + Reduced acceptor (R03172, EC 1.3.8.1, 1.3.8.7). Catalysed by butyryl-CoA dehydrogenase: LDL65_25755; acyl-CoA dehydrogenase: LDL65_00050, LDL65_03020, LDL65_26650.
5-Hydroxyindoleacetaldehyde <=> 5-Hydroxyindoleacetate. 5-Hydroxyindoleacetaldehyde + NAD+ + H2O <=> 5-Hydroxyindoleacetate + H+ + NADH (R04903, EC 1.2.1.3). Catalysed by aldehyde dehydrogenase (NAD+): LDL65_03220.
5-Hydroxykynurenamine <=> 4,6-Dihydroxyquinoline. 5-Hydroxykynurenamine + H2O + Oxygen <=> 4,6-Dihydroxyquinoline + Ammonia + Hydrogen peroxide + H2O (R04908, EC 1.4.3.4). Catalysed by monoamine oxidase: LDL65_00965.
Se-Methyl-L-selenocysteine <=> Methaneselenol. Se-Methyl-L-selenocysteine + H2O <=> Pyruvate + Ammonia + Methaneselenol (R09366, EC 4.4.1.1). Catalysed by cystathionine gamma-lyase: LDL65_26455.
L-Selenocysteine <=> L-Selenocystathionine. O-Phosphorylhomoserine + L-Selenocysteine <=> L-Selenocystathionine + Orthophosphate (R04944, EC 2.5.1.48). Catalysed by cystathionine gamma-synthase: LDL65_24225.
L-Selenocystathionine <=> Selenohomocysteine. L-Selenocystathionine + H2O <=> Selenohomocysteine + Ammonia + Pyruvate (R04941, EC 4.4.1.13). Catalysed by cysteine-S-conjugate beta-lyase: LDL65_23715.
Selenohomocysteine <=> L-Selenomethionine. Selenohomocysteine + 5-Methyltetrahydropteroyltri-L-glutamate <=> L-Selenomethionine + Tetrahydropteroyltri-L-glutamate (R09365, EC 2.1.1.13, 2.1.1.14). Catalysed by 5-methyltetrahydrofolate--homocysteine methyltransferase: metH; 5-methyltetrahydropteroyltriglutamate--homocysteine methyltransferase: LDL65_22005.
L-Selenomethionine <=> Methaneselenol. L-Selenomethionine + H2O <=> Methaneselenol + Ammonia + 2-Oxobutanoate (R04770, EC 4.4.1.1, 4.4.1.11). Catalysed by cystathionine gamma-lyase: LDL65_26455; methionine-gamma-lyase: LDL65_27785.
L-Selenomethionine <=> Selenomethionyl-tRNA(Met). ATP + L-Selenomethionine + tRNA(Met) <=> AMP + Diphosphate + Selenomethionyl-tRNA(Met) (R04773, EC 6.1.1.10). Catalysed by methionyl-tRNA synthetase: metG (LDL65_17005).
L-Selenocysteine <=> L-Selenocystathionine. O-Succinyl-L-homoserine + L-Selenocysteine <=> L-Selenocystathionine + Succinate (R04946, EC 2.5.1.48). Catalysed by cystathionine gamma-synthase: LDL65_24225.
Guanosine 3'-phosphate <=> Guanosine. Guanosine 3'-phosphate + H2O <=> Guanosine + Orthophosphate (R02148, EC 3.1.3.6). Catalysed by 5'/3'-nucleotidase: surE.
Ethanol <=> Acetaldehyde. Ethanol + 2 Ferricytochrome c <=> 2 Ferrocytochrome c + Acetaldehyde + 2 H+ (R05198, EC 1.1.2.8). Catalysed by alcohol dehydrogenase (cytochrome c): LDL65_00440.
trans-3-Chloroacrylic acid <=> trans-3-Chloroallyl aldehyde. trans-3-Chloroallyl aldehyde + H2O <=> trans-3-Chloroacrylic acid + 2 H+ (R05237, EC 1.2.1.3). Catalysed by aldehyde dehydrogenase (NAD+): LDL65_03220.
trans-3-Chloroallyl aldehyde <=> trans-3-Chloro-2-propene-1-ol. trans-3-Chloro-2-propene-1-ol + NAD+ <=> trans-3-Chloroallyl aldehyde + NADH + H+ (R05233, EC 1.1.1.1). Catalysed by S-(hydroxymethyl)glutathione dehydrogenase / alcohol dehydrogenase: LDL65_17590; alcohol dehydrogenase: yiaY.
cis-3-Chloroacrylic acid <=> cis-3-Chloroallyl aldehyde. cis-3-Chloroallyl aldehyde + H2O <=> cis-3-Chloroacrylic acid + 2 H+ (R05238, EC 1.2.1.3). Catalysed by aldehyde dehydrogenase (NAD+): LDL65_03220.
cis-3-Chloroallyl aldehyde <=> cis-3-Chloro-2-propene-1-ol. cis-3-Chloro-2-propene-1-ol + NAD+ <=> cis-3-Chloroallyl aldehyde + NADH + H+ (R05234, EC 1.1.1.1). Catalysed by S-(hydroxymethyl)glutathione dehydrogenase / alcohol dehydrogenase: LDL65_17590; alcohol dehydrogenase: yiaY.
Chloroacetic acid <=> Chloroacetaldehyde. Chloroacetaldehyde + NAD+ + H2O <=> Chloroacetic acid + NADH + H+ (R05286, EC 1.2.1.3). Catalysed by aldehyde dehydrogenase (NAD+): LDL65_03220.
Chloroacetaldehyde <=> 2-Chloroethanol. 2-Chloroethanol + 2 Ferricytochrome c <=> Chloroacetaldehyde + 2 Ferrocytochrome c + 2 H+ (R05285, EC 1.1.2.8). Catalysed by alcohol dehydrogenase (cytochrome c): LDL65_00440.
Chloroacetic acid <=> Glycolate. Chloroacetic acid + H2O <=> Glycolate + Hydrochloric acid (R05287, EC 3.8.1.2, 3.8.1.3). Catalysed by 2-haloacid dehalogenase: LDL65_03200; haloacetate dehalogenase: LDL65_20665.
D-Galactarate <=> 5-Dehydro-4-deoxy-D-glucarate. D-Galactarate <=> 5-Dehydro-4-deoxy-D-glucarate + H2O (R05608, EC 4.2.1.42). Catalysed by galactarate dehydratase: garD (LDL65_15590).
Cobalt-precorrin 3 <=> Cobalt-precorrin 4. Cobalt-precorrin 3 + S-Adenosyl-L-methionine <=> Cobalt-precorrin 4 + S-Adenosyl-L-homocysteine (R05809, EC 2.1.1.131). Catalysed by cobalt-precorrin 5A hydrolase / cobalt-factor III methyltransferase / precorrin-3B C17-methyltransferase: cobJ.
L-Allothreonine <=> Glycine. L-Allothreonine <=> Glycine + Acetaldehyde (R06171, EC 4.1.2.48). Catalysed by threonine aldolase: ltaE, LDL65_08755.
(R,R)-Tartaric acid <=> 2-Hydroxy-3-oxosuccinate. (R,R)-Tartaric acid + NAD+ <=> 2-Hydroxy-3-oxosuccinate + NADH + H+ (R06180, EC 1.1.1.93). Catalysed by tartrate dehydrogenase/decarboxylase / D-malate dehydrogenase: LDL65_03160.
4-Fluorocatechol <=> 3-Fluoro-cis,cis-muconate. 4-Fluorocatechol + Oxygen <=> 3-Fluoro-cis,cis-muconate (R08115, EC 1.13.11.1). Catalysed by catechol 1,2-dioxygenase: catA.
3-Fluoro-cis,cis-muconate <=> 4-Fluoromuconolactone (R08116, EC 5.5.1.1). Catalysed by muconate cycloisomerase: LDL65_06490.
1D-chiro-Inositol <=> 1-Keto-D-chiro-inositol. 1D-chiro-Inositol + NAD+ <=> 1-Keto-D-chiro-inositol + NADH + H+ (R09951, EC 1.1.1.369). Catalysed by myo-inositol 2-dehydrogenase / D-chiro-inositol 1-dehydrogenase: LDL65_22715.
Linamarin <=> Acetone cyanohydrin. Linamarin + H2O <=> Acetone cyanohydrin + beta-D-Glucose (R10040, EC 3.2.1.21). Catalysed by beta-glucosidase: bglX.
(2-Amino-1-hydroxyethyl)phosphonate <=> Glycine. (2-Amino-1-hydroxyethyl)phosphonate + Oxygen <=> Glycine + Orthophosphate (R10722, EC 1.13.11.78). Catalysed by 2-amino-1-hydroxyethylphosphonate dioxygenase (glycine-forming): LDL65_09515.
(S)-2-Aminobutanoate <=> 2-Oxobutanoate. (S)-2-Aminobutanoate + 2-Oxoglutarate <=> 2-Oxobutanoate + L-Glutamate (R10991, EC 2.6.1.42). Catalysed by branched-chain amino acid aminotransferase: LDL65_00560.
(S)-2-Aminobutanoate <=> gamma-L-Glutamyl-L-2-aminobutyrate. ATP + L-Glutamate + (S)-2-Aminobutanoate <=> ADP + Orthophosphate + gamma-L-Glutamyl-L-2-aminobutyrate (R10993, EC 6.3.2.2). Catalysed by glutamate---cysteine ligase: gshA.
gamma-L-Glutamyl-L-2-aminobutyrate <=> Ophthalmate. ATP + gamma-L-Glutamyl-L-2-aminobutyrate + Glycine <=> ADP + Orthophosphate + Ophthalmate (R10994, EC 6.3.2.3). Catalysed by glutathione synthase: gshB.
H. pylori KDO2-lipid IVA <=> Stearoyl-KDO2-lipid IVA. Octadecanoyl-[acyl-carrier protein] + H. pylori KDO2-lipid IVA <=> Stearoyl-KDO2-lipid IVA + Acyl-carrier protein (R12193, EC 2.3.1.-). Catalysed by Kdo2-lipid IVA lauroyltransferase/acyltransferase: LDL65_02020, LDL65_11210.
Acyl-[acyl-carrier protein] <=> Acyl phosphate. Acyl-[acyl-carrier protein] + Orthophosphate <=> Acyl phosphate + Acyl-carrier protein (R12240, EC 2.3.1.274). Catalysed by phosphate acyltransferase: plsX (LDL65_03805).
Daidzin <=> Daidzein. Daidzin + H2O <=> Daidzein + beta-D-Glucose (R13051, EC 3.2.1.21). Catalysed by beta-glucosidase: bglX.
2-Aminoethylphosphonate <=> Phosphonoacetaldehyde. 2-Aminoethylphosphonate + Oxygen + H2O <=> Phosphonoacetaldehyde + Ammonia + Hydrogen peroxide (R13389, EC 1.5.3.27). Catalysed by 2-(methylaminoethyl)phosphonate oxidase: LDL65_09520.
Acyl-[acyl-carrier protein] + Malonyl-[acyl-carrier protein] <=> 3-Oxoacyl-[acyl-carrier protein] + CO2 + Acyl-carrier protein (R02768, EC 2.3.1.179, 2.3.1.41). Catalysed by 3-oxoacyl-[acyl-carrier-protein] synthase I: LDL65_13390, fabB; 3-oxoacyl-[acyl-carrier-protein] synthase II: fabF, LDL65_13375.

[Other genes on the map]
ccoN (LDL65_02925): cytochrome-c oxidase, cbb3-type subunit I [K00404; EC 7.1.1.9]
ccoN (LDL65_02945): cytochrome-c oxidase, cbb3-type subunit I [K00404; EC 7.1.1.9]
ccoO (LDL65_02930): cytochrome-c oxidase, cbb3-type subunit II [K00405]
ccoO (LDL65_02950): cytochrome-c oxidase, cbb3-type subunit II [K00405]
ccoP (LDL65_02940): cytochrome-c oxidase, cbb3-type subunit III [K00406]
ccoP (LDL65_02960): cytochrome-c oxidase, cbb3-type subunit III [K00406]
LDL65_02935: cbb3-type cytochrome c oxidase subunit 3 [K00407]
LDL65_02955: CcoQ/FixQ family Cbb3-type cytochrome c oxidase assembly chaperone [K00407]
petA (LDL65_15540): ubiquinol-cytochrome c reductase iron-sulfur subunit [K00411; EC 7.1.1.8]
LDL65_15545: cytochrome bc complex cytochrome b subunit [K00412]
LDL65_15550: cytochrome c1 [K00413]
LDL65_12180: fatty acid desaturase [K00507; EC 1.14.19.1]
atpB (LDL65_11080): F0F1 ATP synthase subunit A [K02108]
LDL65_11070: F0F1 ATP synthase subunit B [K02109]
atpE (LDL65_11075): F0F1 ATP synthase subunit C [K02110]
atpA (LDL65_11060): F0F1 ATP synthase subunit alpha [K02111; EC 7.1.2.2, 7.2.2.1]
atpD (LDL65_11050): F0F1 ATP synthase subunit beta [K02112; EC 7.1.2.2, 7.2.2.1]
LDL65_11065: F0F1 ATP synthase subunit delta [K02113]
LDL65_11045: F0F1 ATP synthase subunit epsilon [K02114]
atpG (LDL65_11055): F0F1 ATP synthase subunit gamma [K02115]
LDL65_11440: cytochrome c oxidase assembly protein [K02258]
ctaD (LDL65_11435): cytochrome c oxidase subunit I [K02274; EC 7.1.1.9]
coxB (LDL65_11430): cytochrome c oxidase subunit II [K02275; EC 7.1.1.9]
LDL65_11445: cytochrome c oxidase subunit 3 [K02276; EC 7.1.1.9]
LDL65_06215: cytochrome o ubiquinol oxidase subunit III [K02299]
cyoD (LDL65_06210): cytochrome o ubiquinol oxidase subunit IV [K02300]
waaC (LDL65_13585): lipopolysaccharide heptosyltransferase I [K02841; EC 2.4.99.23]
waaF (LDL65_13580): lipopolysaccharide heptosyltransferase II [K02843; EC 2.4.99.24]
LDL65_13590: glycosyltransferase family 4 protein [K02844; EC 2.4.1.-]
LDL65_13660: polymerase [K02847; EC 2.4.99.26]
rfaP (LDL65_13595): lipopolysaccharide core heptose(I) kinase RfaP [K02848; EC 2.7.1.235]
LDL65_16000: penicillin-binding protein 2 [K03587; EC 3.4.16.4]
mtgA (LDL65_09385): monofunctional biosynthetic peptidoglycan transglycosylase [K03814; EC 2.4.99.28]
LDL65_24295: aromatic ring-hydroxylating dioxygenase subunit alpha [K03862; EC 1.14.13.82]
LDL65_24660: PDR/VanB family oxidoreductase [K03863]
LDL65_15245: NAD(P)/FAD-dependent oxidoreductase [K03885; EC 1.6.5.9]
mrcB (LDL65_06650): penicillin-binding protein 1B [K05365; EC 2.4.99.28, 3.4.16.4]
LDL65_13300: penicillin-binding protein 1A [K05366; EC 2.4.99.28, 3.4.16.4]
pbpC (LDL65_11020): penicillin-binding protein 1C [K05367; EC 2.4.99.28]
mrdA (LDL65_07540): penicillin-binding protein 2 [K05515; EC 3.4.16.4]
mrdA (LDL65_20745): penicillin-binding protein 2 [K05515; EC 3.4.16.4]
LDL65_07520: D-alanyl-D-alanine carboxypeptidase [K07258; EC 3.4.16.4]
dacB (LDL65_03235): D-alanyl-D-alanine carboxypeptidase/D-alanyl-D-alanine-endopeptidase [K07259; EC 3.4.16.4, 3.4.21.-]
dacB (LDL65_16410): D-alanyl-D-alanine carboxypeptidase/D-alanyl-D-alanine-endopeptidase [K07259; EC 3.4.16.4, 3.4.21.-]
LDL65_06120: cytochrome c family protein [K08738]
LDL65_18880: cache domain-containing protein [K08738]
LDL65_00620: SidA/IucD/PvdA family monooxygenase [K10531; EC 1.14.13.195, 1.14.13.196]
LDL65_11890: glycosyltransferase family 39 protein [K14340; EC 2.4.1.-]
LDL65_04805: AGE family epimerase/isomerase [K18479; EC 5.3.1.31]
LDL65_09490: haloacid dehalogenase-like hydrolase [K21830; EC 3.1.3.75]
LDL65_09610: fumarylacetoacetate hydrolase family protein [K29029; EC 5.3.2.2]
lldD (LDL65_01720): FMN-dependent L-lactate dehydrogenase LldD [K29125; EC 1.1.5.15]
LDL65_27295: alpha-hydroxy-acid oxidizing protein [K29125; EC 1.1.5.15]

[Modules complete in this genome]
Valine/isoleucine biosynthesis, pyruvate => valine / 2-oxobutanoate => isoleucine (M00019)
Serine biosynthesis, glycerate-3P => serine (M00020)
Cysteine biosynthesis, serine => cysteine (M00021)
Shikimate pathway, phosphoenolpyruvate + erythrose-4P => chorismate (M00022)
Tryptophan biosynthesis, chorismate => tryptophan (M00023)
Phenylalanine biosynthesis, chorismate => phenylpyruvate => phenylalanine (M00024)
Riboflavin biosynthesis, plants and bacteria, GTP => riboflavin/FMN/FAD (M00125)
Tetrahydrofolate biosynthesis, GTP => THF (M00126)
Histidine biosynthesis, PRPP => histidine (M00026)
Ornithine biosynthesis, glutamate => ornithine (M00028)
Methionine degradation (M00035)
Pyrimidine degradation, uracil => beta-alanine, thymine => 3-aminoisobutanoate (M00046)
De novo purine biosynthesis, PRPP + glutamine => IMP (M00048)
Adenine ribonucleotide biosynthesis, IMP => ADP,ATP (M00049)
Guanine ribonucleotide biosynthesis, IMP => GDP,GTP (M00050)
Pyrimidine ribonucleotide biosynthesis, UMP => UDP/UTP,CDP/CTP (M00052)
Cytochrome c oxidase, cbb3-type (M00156)
Deoxyribonucleotide biosynthesis, ADP/GDP/CDP/UDP => dATP/dGTP/dCTP/dUTP (M00053)
Leucine degradation, leucine => acetoacetate + acetyl-CoA (M00036)
Tyrosine biosynthesis, chorismate => arogenate => tyrosine (M00040)
beta-Oxidation, acyl-CoA synthesis (M00086)
CMP-KDO biosynthesis, ribulose-5P => CMP-KDO (M00063)
Cysteine biosynthesis, homocysteine + serine => cysteine (M00338)
Tyrosine degradation, tyrosine => homogentisate (M00044)
Histidine degradation, histidine => N-formiminoglutamate => glutamate (M00045)
NADH:quinone oxidoreductase, prokaryotes (M00144)
Succinate dehydrogenase, prokaryotes (M00149)
Citrate cycle, first carbon oxidation, oxaloacetate => 2-oxoglutarate (M00010)
Citrate cycle, second carbon oxidation, 2-oxoglutarate => oxaloacetate (M00011)
Glycolysis, core module involving three-carbon compounds (M00002)
Gluconeogenesis, oxaloacetate => fructose-6P (M00003)
Pentose phosphate pathway (Pentose phosphate cycle) (M00004)
PRPP biosynthesis, ribose-5P => PRPP (M00005)
Pentose phosphate pathway, oxidative phase, glucose-6P => ribulose-5P (M00006)
NAD biosynthesis, aspartate => quinolinate => NAD (M00115)
Ubiquinone biosynthesis, prokaryotes, chorismate (+ polyprenyl-PP) => ubiquinol (M00117)
Glutathione biosynthesis, glutamate => glutathione (M00118)
Pentose phosphate pathway, non-oxidative phase, fructose-6P => ribose-5P (M00007)
Entner-Doudoroff pathway, glucose-6P => glyceraldehyde-3P + pyruvate (M00008)
Citrate cycle (TCA cycle, Krebs cycle) (M00009)
Proline biosynthesis, glutamate => proline (M00015)
Lysine biosynthesis, succinyl-DAP pathway, aspartate => lysine (M00016)
Methionine biosynthesis, aspartate => homoserine => methionine (M00017)
Threonine biosynthesis, aspartate => homoserine => threonine (M00018)
Coenzyme A biosynthesis, pantothenate => CoA (M00120)
Heme biosynthesis, plants and bacteria, glutamate => heme (M00121)
Cobalamin biosynthesis, cobyrinate a,c-diamide => cobalamin (M00122)
Biotin biosynthesis, pimeloyl-ACP/CoA => biotin (M00123)
Pyridoxal phosphate biosynthesis, erythrose-4P => pyridoxal-P (M00124)
Assimilatory sulfate reduction, sulfate => H2S (M00176)
Homoprotocatechuate degradation, homoprotocatechuate => 2-oxohept-3-enedioate (M00533)
Cytochrome bc1 complex respiratory unit (M00151)
Cytochrome c oxidase, prokaryotes (M00155)
UDP-Glc biosynthesis, Glc => UDP-Glc (M00549)
Galactonate degradation, De Ley-Doudoroff pathway, galactonate => glycerate-3P (M00552)
Betaine biosynthesis, choline => betaine (M00555)
Glycine cleavage system (M00621)
Cytochrome o ubiquinol oxidase (M00417)
Assimilatory nitrate reduction, nitrate => ammonia (M00531)
Anthranilate degradation, anthranilate => catechol (M00637)
Catechol ortho-cleavage, catechol => 3-oxoadipate (M00568)
Isoleucine biosynthesis, threonine => 2-oxobutanoate => isoleucine (M00570)
F-type ATPase, prokaryotes and chloroplasts (M00157)
Leucine biosynthesis, 2-oxoisovalerate => 2-oxoisocaproate (M00432)
Fatty acid biosynthesis, initiation (M00082)
Fatty acid biosynthesis, elongation (M00083)
Pyruvate oxidation, pyruvate => acetyl-CoA (M00307)
beta-Oxidation (M00087)
Phosphatidylethanolamine (PE) biosynthesis, PA => PS => PE (M00093)
Arginine biosynthesis, ornithine => arginine (M00844)
Siroheme biosynthesis, glutamyl-tRNA => siroheme (M00846)
dTDP-L-Rha biosynthesis, Glc-1P => dTDP-L-Rha (M00793)
Arginine succinyltransferase pathway, arginine => glutamate (M00879)
Lipoic acid biosynthesis, plants and bacteria, octanoyl-ACP => dihydrolipoyl-E2/H (M00881)
Molybdenum cofactor biosynthesis, GTP => molybdenum cofactor (M00880)
Pyrimidine deoxyribonucleotide biosynthesis, UDP => dTTP (M00938)
Betaine degradation, bacteria, betaine => pyruvate (M00975)
Hydroxyproline degradation, trans-4-hydroxy-L-proline => 2-oxoglutarate (M00948)
Proline degradation, proline => glutamate (M00970)
Lysine degradation, bacteria, L-lysine => glutarate => succinate/acetyl-CoA (M00957)
Guanine ribonucleotide degradation, GMP => Urate (M00959)
UDP-GlcNAc biosynthesis, prokaryotes, Fru-6P => UDP-GlcNAc (M00909)
Adenine ribonucleotide degradation, AMP => Urate (M00958)
UDP-MurNAc biosynthesis, Fru-6P => UDP-MurNAc (M00995)
PreQ1 biosynthesis, GTP => 7-Aminomethyl-7-deazaguanine (M00988)
UDP-QuiNAc biosynthesis, UDP-GlcNAc => UDP-QuiNAc (M01009)
UDP-MurNAc biosynthesis, anhMurNAc => UDP-MurNAc (M00996)
Methylcitrate cycle (M00982)

[Related pathways]
Glycolysis / Gluconeogenesis; Citrate cycle (TCA cycle); Pentose phosphate pathway; Pentose and glucuronate interconversions; Fructose and mannose metabolism; Galactose metabolism; Ascorbate and aldarate metabolism; Fatty acid biosynthesis; Fatty acid degradation; Ubiquinone and other terpenoid-quinone biosynthesis; Oxidative phosphorylation; Arginine biosynthesis; Purine metabolism; Pyrimidine metabolism; Alanine, aspartate and glutamate metabolism; Glycine, serine and threonine metabolism; Monobactam biosynthesis; Cysteine and methionine metabolism; Valine, leucine and isoleucine degradation; Valine, leucine and isoleucine biosynthesis; Lysine biosynthesis; Lysine degradation; Arginine and proline metabolism; Carbapenem biosynthesis; Histidine metabolism; Tyrosine metabolism; Phenylalanine metabolism; Chlorocyclohexane and chlorobenzene degradation; Benzoate degradation; Fluorobenzoate degradation; Tryptophan metabolism; Phenylalanine, tyrosine and tryptophan biosynthesis; Novobiocin biosynthesis; beta-Alanine metabolism; Taurine and hypotaurine metabolism; Phosphonate and phosphinate metabolism; Selenocompound metabolism; Cyanoamino acid metabolism; D-Amino acid metabolism; Glutathione metabolism; Starch and sucrose metabolism; Amino sugar and nucleotide sugar metabolism; Streptomycin biosynthesis; Polyketide sugar unit biosynthesis; Acarbose and validamycin biosynthesis; Lipopolysaccharide biosynthesis; O-Antigen nucleotide sugar biosynthesis; Exopolysaccharide biosynthesis; Peptidoglycan biosynthesis; Teichoic acid biosynthesis; Glycerolipid metabolism; Inositol phosphate metabolism; Glycerophospholipid metabolism; Ether lipid metabolism; alpha-Linolenic acid metabolism; Pyruvate metabolism; Xylene degradation; Toluene degradation; Chloroalkane and chloroalkene degradation; Naphthalene degradation; Aminobenzoate degradation; Glyoxylate and dicarboxylate metabolism; Nitrotoluene degradation; Propanoate metabolism; Styrene degradation; Butanoate metabolism; C5-Branched dibasic acid metabolism; One carbon pool by folate; Methane metabolism; Carbon fixation by Calvin cycle; Other carbon fixation pathways; Thiamine metabolism; Riboflavin metabolism; Vitamin B6 metabolism; Nicotinate and nicotinamide metabolism; Pantothenate and CoA biosynthesis; Biotin metabolism; Lipoic acid metabolism; Folate biosynthesis; Atrazine degradation; Porphyrin metabolism; Terpenoid backbone biosynthesis; Pinene, camphor and geraniol degradation; Nitrogen metabolism; Sulfur metabolism; Caprolactam degradation; Degradation of flavonoids; Biosynthesis of various alkaloids; Biosynthesis of various plant secondary metabolites; Biosynthesis of unsaturated fatty acids; Biosynthesis of siderophore group nonribosomal peptides; Biosynthesis of enediyne antibiotics
